Exchange and demand reactions in Enterococcus sp. HSIEG1
Subsystem of 1316414.3 (emmamglass/PATHGENN), a genome-scale metabolic model of Enterococcus sp. HSIEG1. It holds 49 reactions.

Boundary reactions, extracellular, both ways: PAN; Folate; Nitrate; L-Cysteine; L-Tryptophan; Co2+; Deoxycytidine; L-Proline; L-Methionine; L-Valine; Trithionate; L-Leucine; Fe2+; L-Tyrosine; Riboflavin; Sulfate; Thyminose; Nicotinamide; Mn2+; Na+; BIOT; L-Phenylalanine; Cl-; Thiamin; L-Histidine; Pyridoxol; Mg; Ca2+; Deoxyadenosine; Nitrite; Phosphate; K+; H+; H2O; Menaquinol 8; D-fructose-6-phosphate; L-Alanine; L-Arginine; L-Asparagine; L-Aspartate; L-Glutamine; L-Glutamate; Glycine; L-Isoleucine; L-Lysine; L-Serine; L-Threonine; D-Glucose.
Boundary reactions, cytosol, leaves the system: Biomass.